Steroid hormone biosynthesis in Mycobacterium triviale
Subsystem of 1798.4 (emmamglass/ProbioticsAndWomensHealth), a genome-scale metabolic model of Mycobacterium triviale. It holds 16 reactions and 7 genes.
The model file names no subsystems; reactions are grouped by the subsystem or pathway that their identifiers have in BiGG, VMH, KEGG or MetaCyc, so a group may be only a fragment of its pathway.
Gene identifiers with a prefix, such as mxe:MYXE_41080, appear to be sequence matches in KEGG and can belong to other species.

reaction | equation | compartment | EC | gene rule | PMID
rxn03317_c: 11-Deoxycortisol delta5-delat4-isomerase | Cortodoxone + NADH + H+ <=> 17alpha,21-Dihydroxypregnenolone + NAD | cytosol | 1.1.1.145, 5.3.3.1 | mxe:MYXE_41080 or mkr:MKOR_36930 or mkr:MKOR_40250 | -
rxn01337_c: 3Beta-Hydroxyandrost-5-En-17-One:Nad+ 3-Oxidoreductase/Delta5-Delta-4 Isomerase | DHA + NAD <=> Androstenedione + NADH + H+ | cytosol | 1.1.1.145, 5.3.3.1 | mxe:MYXE_41080 or mkr:MKOR_36930 or mkr:MKOR_40250 | -
rxn01809_c: Testosterone delta5-delat4-isomerase | Testosterone + NADH + H+ <=> Androstenediol + NAD | cytosol | 1.1.1.145, 5.3.3.1 | mxe:MYXE_41080 or mkr:MKOR_36930 or mkr:MKOR_40250 | -
rxn03198_c: 16alpha-Hydroxyandrost-4-ene-3,17-dione delta5-delat4-isomerase | 4-Androsten-16alpha-ol-3,17-dione + NADH + H+ <=> 16alpha-Hydroxydehydroepiandrosterone + NAD | cytosol | 1.1.1.145, 5.3.3.1 | mxe:MYXE_41080 or mkr:MKOR_36930 or mkr:MKOR_40250 | -
rxn01586_c: Pregnenolone:NAD+ 3-oxidoreductase | Pregnenolone + NAD <=> Progesterone + NADH + H+ | cytosol | 1.1.1.145, 5.3.3.1 | mxe:MYXE_41080 or mkr:MKOR_36930 or mkr:MKOR_40250 | -
rxn01583_c: 5alpha-pregnane-3,20-dione:NADP+ 5-oxidoreductase | 5alpha-Pregnane-3,20-dione + NADP <=> NADPH + H+ + Progesterone | cytosol | 1.3.1.22, 1.3.1.30 | mhib:MHIB_25630 | -
rxn02038_c: Cortisol delta5-delat4-isomerase | Cortisol + NADH + H+ <=> 11beta,17alpha,21-Trihydroxypregnenolone + NAD | cytosol | 1.1.1.145, 5.3.3.1 | mxe:MYXE_41080 or mkr:MKOR_36930 or mkr:MKOR_40250 | -
rxn02905_c: 21-Hydroxypregnenolone:NAD+ 3-oxidoreductase | 21-Hydroxypregnenolone + NAD <=> DOC + NADH + H+ | cytosol | 1.1.1.145, 5.3.3.1 | mxe:MYXE_41080 or mkr:MKOR_36930 or mkr:MKOR_40250 | -
rxn14322_c: 5alpha-Dihydrodeoxycorticosterone:NADP+ 5-oxidoreductase | NADPH + H+ + DOC <=> Allopregnane-21-ol-3,20-dione + NADP | cytosol | 1.3.1.30 | mhib:MHIB_25630 | -
rxn02385_c: 17alpha-Hydroxypregnenolone:NAD+ 3-oxidoreductase | 17alpha-Hydroxypregnenolone + NAD <=> 17alpha-Hydroxyprogesterone + NADH + H+ | cytosol | 1.1.1.145, 5.3.3.1 | mxe:MYXE_41080 or mkr:MKOR_36930 or mkr:MKOR_40250 | -
rxn03260_c: rxn03260 | 2-OH-Estradiol + S-Adenosyl-L-methionine <=> 2-Methoxyestradiol-17beta + S-Adenosyl-homocysteine + H+ | cytosol | 2.1.1.6 | mter:4434518_01812 or mxe:MYXE_26640 | -
rxn03258_c: S-Adenosyl-L-Methionine:2-Hydroxyestrone O-Methyltransferase | 2-Hydroxyestrone + S-Adenosyl-L-methionine <=> 2-Methoxyestrone + S-Adenosyl-homocysteine + H+ | cytosol | 2.1.1.6 | mter:4434518_01812 or mxe:MYXE_26640 | -
rxn03304_c: Cortol:NAD+ oxidoreductase | Cortol + NAD <=> Urocortisol + NADH + H+ | cytosol | 1.1.1.53 | npp:PP1Y_Mpl3491 | -
rxn03301_c: Cortolone:NAD+ oxidoreductase | Cortolone + NAD <=> Urocortisone + NADH + H+ | cytosol | 1.1.1.53 | npp:PP1Y_Mpl3491 | -
rxn03313_c: 3Alpha,20Alpha,21-Trihydroxy-5Beta-Pregnane-11-One:Nad+ Oxidoreductase | 3alpha,20alpha,21-Trihydroxy-5beta-pregnane-11-one + NAD <=> 5beta-Pregnane-3alpha,21-diol-11,20-dione + NADH + H+ | cytosol | 1.1.1.53 | npp:PP1Y_Mpl3491 | -
rxn03316_c: Pregnanediol:NAD+ oxidoreductase | Diol + NAD <=> 3alpha-Hydroxy-5beta-pregnane-20-one + NADH + H+ | cytosol | 1.1.1.53 | npp:PP1Y_Mpl3491 | -

Genes: mxe:MYXE_41080, mkr:MKOR_36930, mkr:MKOR_40250, mter:4434518_01812, mxe:MYXE_26640, mhib:MHIB_25630, npp:PP1Y_Mpl3491